# Purine metabolism - Helicobacter pylori oki422
KEGG pathway hpyf00230
Organism: Helicobacter pylori oki422 (Prokaryotes > Bacteria > Campylobacterota > Helicobacter)
Projected from a reference pathway through KEGG orthologs, so not all of it need apply to this organism.
Class: Metabolism > Nucleotide metabolism

Guanine ribonucleotide biosynthesis, IMP => GDP,GTP (module M00050, complete in this genome)
(1) IMP => Xanthosine 5'-phosphate. IMP + NAD+ + H2O <=> Xanthosine 5'-phosphate + NADH + H+ (R01130, EC 1.1.1.205). Catalysed by IMP dehydrogenase: HPOKI422_02860.
(2) Xanthosine 5'-phosphate => GMP. ATP + Xanthosine 5'-phosphate + Ammonia <=> AMP + Diphosphate + GMP (R01230, EC 6.3.5.2). Catalysed by GMP synthase (glutamine-hydrolysing): HPOKI422_05515. Alternatively: ATP + Xanthosine 5'-phosphate + L-Glutamine + H2O <=> AMP + Diphosphate + GMP + L-Glutamate (R01231, EC 6.3.5.2). Catalysed by GMP synthase (glutamine-hydrolysing): HPOKI422_05515.
(3) GMP <=> GDP. ATP + GMP <=> ADP + GDP (R00332, EC 2.7.4.8). Catalysed by guanylate kinase: HPOKI422_01900.
(4) GDP <=> GTP. ATP + GDP <=> ADP + GTP (R00330, EC 2.7.4.6). Catalysed by nucleoside-diphosphate kinase: ndk (HPOKI422_01280).

Adenine ribonucleotide biosynthesis, IMP => ADP,ATP (module M00049, complete in this genome)
(1) IMP => N6-(1,2-Dicarboxyethyl)-AMP. GTP + IMP + L-Aspartate <=> GDP + Orthophosphate + N6-(1,2-Dicarboxyethyl)-AMP (R01135, EC 6.3.4.4). Catalysed by adenylosuccinate synthase: HPOKI422_01580.
(2) N6-(1,2-Dicarboxyethyl)-AMP => AMP. N6-(1,2-Dicarboxyethyl)-AMP <=> Fumarate + AMP (R01083, EC 4.3.2.2). Catalysed by adenylosuccinate lyase: HPOKI422_05870.
(3) AMP <=> ADP. ATP + AMP <=> 2 ADP (R00127, EC 2.7.4.3). Catalysed by adenylate kinase: HPOKI422_03925.
(4) ADP <=> ATP. ATP + NDP <=> ADP + Nucleoside triphosphate (R00331, EC 2.7.4.6). Catalysed by nucleoside-diphosphate kinase: ndk.

Deoxyribonucleotide biosynthesis, ADP/GDP/CDP/UDP => dATP/dGTP/dCTP/dUTP (module M00053, complete in this genome)
(1) ADP => dADP. dADP + Thioredoxin disulfide + H2O <=> Thioredoxin + ADP (R02017, EC 1.17.4.1). Catalysed by ribonucleoside-diphosphate reductase alpha chain: HPOKI422_03625; ribonucleoside-diphosphate reductase beta chain: HPOKI422_05740.
(2) dADP <=> dATP. ATP + dADP <=> ADP + dATP (R01137, EC 2.7.4.6). Catalysed by nucleoside-diphosphate kinase: ndk.
(3) New starting compound: GDP => dGDP. dGDP + Thioredoxin disulfide + H2O <=> GDP + Thioredoxin (R02019, EC 1.17.4.1). Catalysed by ribonucleoside-diphosphate reductase alpha chain: HPOKI422_03625; ribonucleoside-diphosphate reductase beta chain: HPOKI422_05740.
(4) dGDP <=> dGTP. ATP + dGDP <=> ADP + dGTP (R01857, EC 2.7.4.6). Catalysed by nucleoside-diphosphate kinase: ndk.
(5) New starting compound: CDP => dCDP. dCDP + Thioredoxin disulfide + H2O <=> Thioredoxin + CDP (R02024, EC 1.17.4.1). Catalysed by ribonucleoside-diphosphate reductase alpha chain: HPOKI422_03625; ribonucleoside-diphosphate reductase beta chain: HPOKI422_05740.
(6) dCDP => dCTP. ATP + dCDP <=> ADP + dCTP (R02326, EC 2.7.4.6). Catalysed by nucleoside-diphosphate kinase: ndk.
(7) New starting compound: UDP => dUDP. dUDP + Thioredoxin disulfide + H2O <=> Thioredoxin + UDP (R02018, EC 1.17.4.1). Catalysed by ribonucleoside-diphosphate reductase alpha chain: HPOKI422_03625; ribonucleoside-diphosphate reductase beta chain: HPOKI422_05740.
(8) dUDP => dUTP. ATP + dUDP <=> ADP + dUTP (R02331, EC 2.7.4.6). Catalysed by nucleoside-diphosphate kinase: ndk.

Guanine ribonucleotide degradation, GMP => Urate (module M00959, partly present)
(1) GMP => Guanosine. GMP + H2O <=> Guanosine + Orthophosphate (R01227, EC 3.1.3.5). Catalysed by 5'/3'-nucleotidase: HPOKI422_04870.
(2) Guanosine <=> Guanine. Guanosine + Orthophosphate <=> Guanine + alpha-D-Ribose 1-phosphate (R02147, EC 2.4.2.1). Catalysed by purine-nucleoside phosphorylase: deoD (HPOKI422_06245).
(3) Guanine => Xanthine. Reaction R01676. No gene is listed for this step.
(4) Xanthine => Urate. Reaction R02103 or R02107. No gene is listed for this step.

Further reactions
* 5-Phosphoribosylamine => 5'-Phosphoribosylglycinamide. ATP + 5-Phosphoribosylamine + Glycine <=> ADP + Orthophosphate + 5'-Phosphoribosylglycinamide (R04144, EC 6.3.4.13). Catalysed by phosphoribosylamine---glycine ligase: HPOKI422_06475.
* 1-(5'-Phosphoribosyl)-5-amino-4-(N-succinocarboxamide)-imidazole <=> 1-(5'-Phosphoribosyl)-5-amino-4-imidazolecarboxamide. 1-(5'-Phosphoribosyl)-5-amino-4-(N-succinocarboxamide)-imidazole <=> Fumarate + 1-(5'-Phosphoribosyl)-5-amino-4-imidazolecarboxamide (R04559, EC 4.3.2.2). Catalysed by adenylosuccinate lyase: HPOKI422_05870.
* IMP => Inosine. IMP + H2O <=> Inosine + Orthophosphate (R01126, EC 3.1.3.5). Catalysed by 5'/3'-nucleotidase: HPOKI422_04870.
* AMP => Adenosine. AMP + H2O <=> Adenosine + Orthophosphate (R00183, EC 3.1.3.5). Catalysed by 5'/3'-nucleotidase: HPOKI422_04870.
* Inosine <=> Hypoxanthine. Inosine + Orthophosphate <=> Hypoxanthine + alpha-D-Ribose 1-phosphate (R01863, EC 2.4.2.1). Catalysed by purine-nucleoside phosphorylase: deoD.
* D-Ribose 5-phosphate => 5-Phospho-alpha-D-ribose 1-diphosphate. ATP + D-Ribose 5-phosphate <=> AMP + 5-Phospho-alpha-D-ribose 1-diphosphate (R01049, EC 2.7.6.1). Catalysed by ribose-phosphate pyrophosphokinase: HPOKI422_03325.
* 1-(5'-Phosphoribosyl)-5-amino-4-imidazolecarboxamide <=> 5-Amino-4-imidazolecarboxyamide. 1-(5'-Phosphoribosyl)-5-amino-4-imidazolecarboxamide + Diphosphate <=> 5-Amino-4-imidazolecarboxyamide + 5-Phospho-alpha-D-ribose 1-diphosphate (R04378, EC 2.4.2.7). Catalysed by adenine phosphoribosyltransferase: HPOKI422_04155.
* Adenine <=> Deoxyadenosine. Deoxyadenosine + Orthophosphate <=> Adenine + 2-Deoxy-D-ribose 1-phosphate (R02557, EC 2.4.2.1). Catalysed by purine-nucleoside phosphorylase: deoD.
* dAMP <=> dADP. ATP + dAMP <=> ADP + dADP (R01547, EC 2.7.4.3). Catalysed by adenylate kinase: HPOKI422_03925.
* dAMP <=> Deoxyadenosine. dAMP + H2O <=> Deoxyadenosine + Orthophosphate (R02088, EC 3.1.3.5). Catalysed by 5'/3'-nucleotidase: HPOKI422_04870.
* Deoxyinosine <=> Hypoxanthine. Deoxyinosine + Orthophosphate <=> Hypoxanthine + 2-Deoxy-D-ribose 1-phosphate (R02748, EC 2.4.2.1). Catalysed by purine-nucleoside phosphorylase: deoD.
* AMP <=> Adenine. AMP + Diphosphate <=> Adenine + 5-Phospho-alpha-D-ribose 1-diphosphate (R00190, EC 2.4.2.7). Catalysed by adenine phosphoribosyltransferase: HPOKI422_04155.
* Adenosine <=> Adenine. Adenosine + Orthophosphate <=> Adenine + alpha-D-Ribose 1-phosphate (R01561, EC 2.4.2.1). Catalysed by purine-nucleoside phosphorylase: deoD.
* Xanthine => Xanthosine 5'-phosphate. Xanthosine 5'-phosphate + Diphosphate <=> Xanthine + 5-Phospho-alpha-D-ribose 1-diphosphate (R02142, EC 2.4.2.22). Catalysed by xanthine phosphoribosyltransferase: HPOKI422_03360.
* Xanthosine 5'-phosphate => Xanthosine. Xanthosine 5'-phosphate + H2O <=> Xanthosine + Orthophosphate (R02719, EC 3.1.3.5). Catalysed by 5'/3'-nucleotidase: HPOKI422_04870.
* Xanthosine <=> Xanthine. Xanthosine + Orthophosphate <=> Xanthine + alpha-D-Ribose 1-phosphate (R02297, EC 2.4.2.1). Catalysed by purine-nucleoside phosphorylase: deoD.
* Urea => HCO3- + Ammonia. Urea + 2 H2O <=> HCO3- + 2 Ammonia (R13420, EC 3.5.1.5). Catalysed by urease subunit alpha: HPOKI422_00630; urease subunit gamma/beta: HPOKI422_00635.
* ADP => P1,P4-Bis(5'-adenosyl)tetraphosphate. ADP + ATP <=> Orthophosphate + P1,P4-Bis(5'-adenosyl)tetraphosphate (R00126, EC 2.7.7.53). Catalysed by ATP adenylyltransferase: HPOKI422_03330.
* 3',5'-Cyclic AMP => AMP. 3',5'-Cyclic AMP + H2O <=> AMP (R00191, EC 3.1.4.17). Catalysed by 3',5'-cyclic-nucleotide phosphodiesterase: HPOKI422_02320.
* GMP => IMP. IMP + Ammonia + NADP+ <=> GMP + NADPH + H+ (R01134, EC 1.7.1.7). Catalysed by GMP reductase: HPOKI422_02740.
* Guanine => GMP. GMP + Diphosphate <=> Guanine + 5-Phospho-alpha-D-ribose 1-diphosphate (R01229, EC 2.4.2.22). Catalysed by xanthine phosphoribosyltransferase: HPOKI422_03360.
* dGMP <=> Deoxyguanosine. dGMP + H2O <=> Deoxyguanosine + Orthophosphate (R01968, EC 3.1.3.5). Catalysed by 5'/3'-nucleotidase: HPOKI422_04870.
* dGMP <=> dGDP. ATP + dGMP <=> ADP + dGDP (R02090, EC 2.7.4.8). Catalysed by guanylate kinase: HPOKI422_01900.
* N6-Succino-2-amino-2'-deoxyadenylate => dZMP. N6-Succino-2-amino-2'-deoxyadenylate <=> dZMP + Fumarate (R12851, EC 4.3.2.2). Catalysed by adenylosuccinate lyase: HPOKI422_05870.
* dZMP => dZDP. dZMP + ATP <=> dZDP + ADP (R12852, EC 2.7.4.8). Catalysed by guanylate kinase: HPOKI422_01900.
* dZDP => dZTP. dZDP + ATP <=> dZTP + ADP (R12853, EC 2.7.4.6). Catalysed by nucleoside-diphosphate kinase: ndk.
* Deoxyguanosine <=> Guanine. Deoxyguanosine + Orthophosphate <=> Guanine + 2-Deoxy-D-ribose 1-phosphate (R01969, EC 2.4.2.1). Catalysed by purine-nucleoside phosphorylase: deoD.
* GTP => Guanosine 3'-diphosphate 5'-triphosphate. ATP + GTP <=> AMP + Guanosine 3'-diphosphate 5'-triphosphate (R00429, EC 2.7.6.5). Catalysed by GTP diphosphokinase / guanosine-3',5'-bis(diphosphate) 3'-diphosphatase: HPOKI422_03140.
* Guanosine 3'-diphosphate 5'-triphosphate <=> Guanosine 3',5'-bis(diphosphate). Guanosine 3'-diphosphate 5'-triphosphate + H2O <=> Guanosine 3',5'-bis(diphosphate) + Orthophosphate (R03409, EC 3.6.1.11, 3.6.1.40). Catalysed by exopolyphosphatase / guanosine-5'-triphosphate,3'-diphosphate pyrophosphatase: HPOKI422_01685.
* Guanosine 3',5'-bis(diphosphate) <=> GDP. Guanosine 3',5'-bis(diphosphate) + H2O <=> GDP + Diphosphate (R00336, EC 3.1.7.2). Catalysed by GTP diphosphokinase / guanosine-3',5'-bis(diphosphate) 3'-diphosphatase: HPOKI422_03140.
* 3',5'-Cyclic GMP => GMP. 3',5'-Cyclic GMP + H2O <=> GMP (R01234, EC 3.1.4.17). Catalysed by 3',5'-cyclic-nucleotide phosphodiesterase: HPOKI422_02320.
* IDP <=> ITP. ATP + IDP <=> ADP + ITP (R00722, EC 2.7.4.6). Catalysed by nucleoside-diphosphate kinase: ndk.
* alpha-D-Ribose 1-phosphate <=> D-Ribose 5-phosphate (R01057, EC 5.4.2.2, 5.4.2.7). Catalysed by phosphopentomutase: HPOKI422_06250; phosphomannomutase / phosphoglucomutase: HPOKI422_06795.
* dIDP <=> dITP. ATP + dIDP <=> ADP + dITP (R03530, EC 2.7.4.6). Catalysed by nucleoside-diphosphate kinase: ndk.
* 2',3'-Cyclic AMP => 3'-AMP. 2',3'-Cyclic AMP + H2O <=> 3'-AMP (R03537, EC 3.1.4.16). Catalysed by 2',3'-cyclic-nucleotide 2'-phosphodiesterase / 3'-nucleotidase: HPOKI422_00815.
* 3'-AMP => Adenosine. 3'-AMP + H2O <=> Adenosine + Orthophosphate (R01562, EC 3.1.3.6). Catalysed by 2',3'-cyclic-nucleotide 2'-phosphodiesterase / 3'-nucleotidase: HPOKI422_00815; 5'/3'-nucleotidase: HPOKI422_04870.
* 2',3'-Cyclic GMP => Guanosine 3'-phosphate. 2',3'-Cyclic GMP + H2O <=> Guanosine 3'-phosphate (R05135, EC 3.1.4.16). Catalysed by 2',3'-cyclic-nucleotide 2'-phosphodiesterase / 3'-nucleotidase: HPOKI422_00815.
* Guanosine 3'-phosphate => Guanosine. Guanosine 3'-phosphate + H2O <=> Guanosine + Orthophosphate (R02148, EC 3.1.3.6). Catalysed by 2',3'-cyclic-nucleotide 2'-phosphodiesterase / 3'-nucleotidase: HPOKI422_00815; 5'/3'-nucleotidase: HPOKI422_04870.
* Adenylyl sulfate => P1,P4-Bis(5'-adenosyl)tetraphosphate. Adenylyl sulfate + ATP <=> Sulfate + P1,P4-Bis(5'-adenosyl)tetraphosphate (R01618, EC 2.7.7.53). Catalysed by ATP adenylyltransferase: HPOKI422_03330.

Modules complete in this genome
* Adenine ribonucleotide biosynthesis, IMP => ADP,ATP (M00049)
* Guanine ribonucleotide biosynthesis, IMP => GDP,GTP (M00050)
* Deoxyribonucleotide biosynthesis, ADP/GDP/CDP/UDP => dATP/dGTP/dCTP/dUTP (M00053)
* PRPP biosynthesis, ribose-5P => PRPP (M00005)
